# De Novo Triacylglycerol Biosynthesis TG(20:4(5Z,8Z,11Z,14Z)/20:5(5Z,8Z,11Z,14Z,17Z)/24:0) (SMP0092092, PW093113)

Organism: Rattus norvegicus
Category: Metabolic

## Description
A triglyceride (TG, triacylglycerol, TAG, or triacylglyceride) is an ester derived from glycerol and three fatty acids. Triglycerides are the main constituents of body fat in humans and other animals, as well as vegetable fat. They are also present in the blood to enable the bidirectional transference of adipose fat and blood glucose from the liver, and are a major component of human skin oils (Wikipedia). De novo biosynthesis of triglycerides is also known as the phosphatidic acid pathway, and it is mainly associated with the liver and adipose tissue. All membrane-localized enzymes are coloured dark green in the image. First, dihydroxyacetone phosphate (or glycerone phosphate) from glycolysis is used by the cytosolic enzyme glycerol-3-phosphate dehydrogenase [NAD(+)] to synthesize sn-glycerol 3-phosphate. Second, the mitochondrial outer membrane enzyme glycerol-3-phosphate acyltransferase esterifies an acyl-group to the sn-1 position of sn-glycerol 3-phosphate to form 1-acyl-sn-glycerol 3-phosphate (lysophosphatidic acid or LPA). The next three steps are localized to the endoplasmic reticulum membrane. The enzyme 1-acyl-sn-glycerol-3-phosphate acyltransferase converts LPA into phosphatidic acid (1,2-diacyl-sn-glycerol 3-phosphate) by esterifying an acyl-group to the sn-2 position of the glycerol backbone. Next, magnesium-dependent phosphatidate phosphatase catalyzes the conversion of phosphatidic acid into diacylglycerol. Last, the enzyme diacylglycerol O-acyltransferase synthesizes triacylglycerol from diacylglycerol and a fatty acyl-CoA.

## Reactions
1. NADH + Dihydroxyacetone phosphate + Hydrogen Ion => NAD + Glycerol 3-phosphate; enzyme: Glycerol-3-phosphate dehydrogenase [NAD(+)], cytoplasmic (Gpd1l)
2. Arachidonyl-CoA + Glycerol 3-phosphate => Coenzyme A + LPA(20:4(5Z,8Z,11Z,14Z)/0:0); enzyme: Glycerol-3-phosphate acyltransferase 2, mitochondrial (Gpat2)
3. Transport: LPA(20:4(5Z,8Z,11Z,14Z)/0:0) [Mitochondrial Outer Membrane] => LPA(20:4(5Z,8Z,11Z,14Z)/0:0) [Endoplasmic Reticulum Membrane]
4. Eicosapentaenoyl-CoA + LPA(20:4(5Z,8Z,11Z,14Z)/0:0) => Coenzyme A + PA(20:4(5Z,8Z,11Z,14Z)/20:5(5Z,8Z,11Z,14Z,17Z)); enzyme: 1-acylglycerol-3-phosphate O-acyltransferase 1
5. Water + PA(20:4(5Z,8Z,11Z,14Z)/20:5(5Z,8Z,11Z,14Z,17Z)) => DG(20:4(5Z,8Z,11Z,14Z)/20:5(5Z,8Z,11Z,14Z,17Z)/0:0) + Phosphate; enzyme: Lipin 2
6. Tetracosanoyl-CoA + DG(20:4(5Z,8Z,11Z,14Z)/20:5(5Z,8Z,11Z,14Z,17Z)/0:0) => Coenzyme A + TG(20:4(5Z,8Z,11Z,14Z)/20:5(5Z,8Z,11Z,14Z,17Z)/24:0); enzyme: Diacylglycerol O-acyltransferase (Dgat1)

## Linked pathways
Glycolysis via Dihydroxyacetone phosphate

## Proteins
Glycerol-3-phosphate dehydrogenase [NAD(+)] (Gpd1l, D3ZAP9); Glycerol-3-phosphate acyltransferase 2, mitochondrial (Gpat2, D3ZI76); 1-acylglycerol-3-phosphate O-acyltransferase 1; Lipin 2; Diacylglycerol O-acyltransferase 1 (Dgat1, Q9ERM3)

## Metabolites
Arachidonyl-CoA; Coenzyme A; DG(20:4(5Z,8Z,11Z,14Z)/20:5(5Z,8Z,11Z,14Z,17Z)/0:0); Dihydroxyacetone phosphate; Eicosapentaenoyl-CoA; Glycerol 3-phosphate; Hydrogen Ion; LPA(20:4(5Z,8Z,11Z,14Z)/0:0); NAD; NADH; PA(20:4(5Z,8Z,11Z,14Z)/20:5(5Z,8Z,11Z,14Z,17Z)); Phosphate; TG(20:4(5Z,8Z,11Z,14Z)/20:5(5Z,8Z,11Z,14Z,17Z)/24:0); Tetracosanoyl-CoA; Water